Pathway: Fructose and mannose metabolism - Enterococcus faecium Aus0004
KEGG pathway efc00051
Organism: Enterococcus faecium Aus0004 (Prokaryotes > Bacteria > Bacilli > Enterococcus)
Genes are placed on KEGG's reference pathway by orthology. The organism may not use every step.
Class: Metabolism > Carbohydrate metabolism

## Reactions
- D-Fructose 6-phosphate <=> D-Mannose 6-phosphate. D-Mannose 6-phosphate <=> D-Fructose 6-phosphate (R00772, EC 5.3.1.8). Catalysed by mannose-6-phosphate isomerase: EFAU004_02323.
- D-Fructose => D-Fructose 6-phosphate. ATP + D-Fructose <=> ADP + D-Fructose 6-phosphate (R00760, EC 2.7.1.4). Catalysed by fructokinase: EFAU004_01835, EFAU004_02555, EFAU004_00683.
- D-Fructose 6-phosphate => D-Fructose 1,6-bisphosphate. ATP + D-Fructose 6-phosphate <=> ADP + D-Fructose 1,6-bisphosphate (R00756, EC 2.7.1.11). Catalysed by 6-phosphofructokinase 1: pfkA (EFAU004_01292).
- D-Fructose 1,6-bisphosphate => D-Fructose 6-phosphate. D-Fructose 1,6-bisphosphate + H2O <=> D-Fructose 6-phosphate + Orthophosphate (R00762, EC 3.1.3.11). Catalysed by fructose-1,6-bisphosphatase III: EFAU004_02103.
- D-Fructose 1,6-bisphosphate <=> D-Glyceraldehyde 3-phosphate. D-Fructose 1,6-bisphosphate <=> Glycerone phosphate + D-Glyceraldehyde 3-phosphate (R01068, EC 4.1.2.13). Catalysed by fructose-bisphosphate aldolase, class II: EFAU004_00358, fba (EFAU004_00695), EFAU004_00701.
- D-Glyceraldehyde 3-phosphate <=> Glycerone phosphate (R01015, EC 5.3.1.1). Catalysed by triosephosphate isomerase (TIM): tpiA (EFAU004_02074).
- D-Fructose 1-phosphate <=> Glycerone phosphate + D-Glyceraldehyde (R02568, EC 4.1.2.13). Catalysed by fructose-bisphosphate aldolase, class II: EFAU004_00358, fba, EFAU004_00701.
- D-Fructose 1-phosphate => D-Fructose 1,6-bisphosphate. ATP + D-Fructose 1-phosphate <=> ADP + D-Fructose 1,6-bisphosphate (R13203, EC 2.7.1.56). Catalysed by 1-phosphofructokinase: pfkB (EFAU004_01659).
- D-Fructose => D-Fructose 1-phosphate. Protein N(pi)-phospho-L-histidine + D-Fructose <=> Protein histidine + D-Fructose 1-phosphate (R03232, EC 2.7.1.202). Catalysed by fructose PTS system EIIA component: EFAU004_00699, EFAU004_01951; fructose PTS system EIIBC or EIIC component: EFAU004_01952, EFAU004_01658, EFAU004_00700.
- D-Mannose => D-Mannose 6-phosphate. Protein N(pi)-phospho-L-histidine + D-Mannose <=> Protein histidine + D-Mannose 6-phosphate (R02630, EC 2.7.1.191). Catalysed by mannose PTS system EIIA component: EFAU004_01830, EFAU004_01495, EFAU004_01942, EFAU004_02706, EFAU004_00677; mannose PTS system EIIAB component: EFAU004_00743, EFAU004_00744, EFAU004_01498; mannose PTS system EIIC component: EFAU004_01944, EFAU004_01833, EFAU004_00745; mannose PTS system EIID component: EFAU004_01943, EFAU004_01832, EFAU004_00746.
- L-Rhamnose <=> L-Rhamnulose (R02437, EC 5.3.1.14). Catalysed by L-rhamnose isomerase: rhaA (EFAU004_00248).
- L-Rhamnulose => L-Rhamnulose 1-phosphate. ATP + L-Rhamnulose <=> ADP + L-Rhamnulose 1-phosphate (R03014, EC 2.7.1.5). Catalysed by rhamnulokinase: rhaB (EFAU004_00247).
- L-Rhamnulose 1-phosphate => (S)-Lactaldehyde + Glycerone phosphate. L-Rhamnulose 1-phosphate <=> Glycerone phosphate + (S)-Lactaldehyde (R02263, EC 4.1.2.19). Catalysed by rhamnulose-1-phosphate aldolase: rhaD (EFAU004_00249).
- D-Sorbitol => Sorbitol 6-phosphate. Protein N(pi)-phospho-L-histidine + D-Sorbitol <=> Protein histidine + Sorbitol 6-phosphate (R05820, EC 2.7.1.198). Catalysed by glucitol/sorbitol PTS system EIIA component: EFAU004_01517, EFAU004_02332; glucitol/sorbitol PTS system EIIB component: EFAU004_01519; glucitol/sorbitol PTS system EIIC component: EFAU004_01520.
- Sorbitol 6-phosphate <=> D-Fructose 6-phosphate. Sorbitol 6-phosphate + NAD+ <=> D-Fructose 6-phosphate + NADH + H+ (R07133, EC 1.1.1.140). Catalysed by sorbitol-6-phosphate 2-dehydrogenase: EFAU004_01523.
- L-Fuculose 1-phosphate => (S)-Lactaldehyde + Glycerone phosphate. L-Fuculose 1-phosphate <=> Glycerone phosphate + (S)-Lactaldehyde (R02262, EC 4.1.2.17). Catalysed by L-fuculose-phosphate aldolase: EFAU004_01255.
- D-Mannitol 1-phosphate <=> D-Fructose 6-phosphate. D-Mannitol 1-phosphate + NAD+ <=> D-Fructose 6-phosphate + NADH + H+ (R00758, EC 1.1.1.17). Catalysed by mannitol-1-phosphate 5-dehydrogenase: mtlD (EFAU004_02315).
- Mannitol => D-Mannitol 1-phosphate. Protein N(pi)-phospho-L-histidine + Mannitol <=> Protein histidine + D-Mannitol 1-phosphate (R02704, EC 2.7.1.197). Catalysed by mannitol PTS system EIIA component: mtlF (EFAU004_02316), EFAU004_02320; mannitol PTS system EIICBA or EIICB component: EFAU004_02317, EFAU004_02322.
